One subsystem of AGORA2 Salmonella enterica subsp enterica serovar Heidelberg str B182, a genome-scale metabolic model of Salmonella enterica subsp enterica serovar Heidelberg str B182, version 2.01: 29 reactions and 36 genes.

1. Methyltransferase, EC 2.1.1.-
   5 Methyltetrahydropteroyltri L glutamate + S-Adenosyl-L-homocysteine + proton <=> S-Adenosyl-L-methionine + Tetrahydropteroyltri L glutamate  (cytosol)
   Genes: WP_000154192.1 or SU5_RS00425

2. S-adenosyl-L-methionine:S-adenosyl-L-methionine 3-amino-3-carboxypropyltransferase
   3 S-Adenosyl-L-methionine <=> 3 5-Methylthioadenosine + 4 proton + Nicotianamine  (cytosol)
   Genes: WP_001682220.1 or SU5_RS16105

3. Adenosylhomocysteinase, EC 3.3.1.1
   S-Adenosyl-L-homocysteine + Water <=> Adenosine + L-homocysteine  (cytosol)
   Genes: WP_001007166.1

4. Cystathionine Beta-Synthase, EC 4.2.1.22
   L-homocysteine + L-serine => L-cystathionine + Water  (cytosol)
   Genes: 1160717.4.3255_5.peg

5. cystathionine b-lyase, EC 4.4.1.8
   L-cystathionine + Water => L-homocysteine + Ammonium + Pyruvate  (cytosol)
   Genes: WP_000130270.1 or SU5_RS19405

6. Methionine Synthase, EC 2.1.1.13
   5-Methyltetrahydrofolate + L-homocysteine => proton + L-methionine + 5,6,7,8-Tetrahydrofolate  (cytosol)
   Genes: 1160717.4.284.peg

7. Methionine Adenosyltransferase, EC 2.5.1.6
   ATP + Water + L-methionine => S-Adenosyl-L-methionine + hydrogenphosphate + Diphosphate  (cytosol)
   Genes: SU5_RS19045

8. methionine g lyase, EC 4.4.1.11
   Water + L-methionine => 2-Oxobutanoate + Methanethiol + Ammonium  (cytosol)
   Genes: SU5_RS13605

9. O-succinylhomoserine lyase (elimination), reversible, EC 4.2.99.9
   Water + O-Succinyl-L-homoserine <=> 2-Oxobutanoate + proton + Ammonium + Succinate  (cytosol)
   Genes: SU5_RS01095 or WP_000197216.1

10. O-succinylhomoserine lyase reversible, EC 4.2.99.9
   L-cysteine + O-Succinyl-L-homoserine <=> L-cystathionine + proton + Succinate  (cytosol)
   Genes: SU5_RS01095 or WP_000197216.1

11. L-methionine methanethiol-lyase
   L-methionine <=> 2-Aminobut-2-enoate + Methanethiol  (cytosol)
   Genes: SU5_RS13605

12. L-methionine-S-oxide reductase, reversible, EC 1.8.4.13, 1.8.4.14
   L-Methionine Sulfoxide + Reduced thioredoxin <=> Water + L-methionine + Oxidized thioredoxin  (cytosol)
   Genes: SU5_RS02630

13. cysteine synthase (Thiosulfate), EC 2.5.1.47
   O-Acetyl-L-serine + Reduced thioredoxin + thiosulfate(2-) <=> Acetate + L-cysteine + proton + Sulfite + Oxidized thioredoxin  (cytosol)
   Genes: WP_001682220.1 or SU5_RS16105

14. Cysteine Desulfhydrase, EC 4.4.1.1
   L-cysteine + Water => Hydrogen sulfide + Ammonium + Pyruvate  (cytosol)
   Genes: SU5_RS19405 or WP_000130270.1

15. cysteine synthase, EC 2.5.1.47
   O-Acetyl-L-serine + Hydrogen sulfide => Acetate + L-cysteine + proton  (cytosol)
   Genes: 1160717.4.3255_5.peg

16. Cysteine Transaminase, EC 2.6.1.1, 2.6.1.3
   2-Oxoglutarate + L-cysteine <=> L-glutamate + 3-mercaptopyruvate  (cytosol)
   Genes: WP_000612076.1

17. 2-keto-4-methylthiobutyrate transamination, EC 2.6.1.5, 2.6.1.57
   2-keto-4-methylthiobutyrate + L-glutamate => 2-Oxoglutarate + L-methionine  (cytosol)
   Genes: SU5_RS06885

18. 3-Mercaptopyruvate:Cyanide Sulfurtransferase, EC 2.8.1.2
   3-mercaptopyruvate + Sulfite => Pyruvate + thiosulfate(2-)  (cytosol)
   Genes: WP_000090727.1 or SU5_RS07855

19. 3-sulfolactate bisulfite-lyase
   3-Sulfolactate <=> proton + Pyruvate + Sulfite  (cytosol)
   Genes: SU5_RS10990 or WP_001237787.1

20. 3-Mercaptolactate:NAD+ Oxidoreductase, EC 1.1.1.27
   3-Mercaptolactate + Nicotinamide adenine dinucleotide <=> proton + 3-mercaptopyruvate + Nicotinamide adenine dinucleotide - reduced  (cytosol)
   Genes: SU5_RS22040

21. 3-Mercaptopyruvate Sulfurtransferase, EC 2.8.1.2
   hydrogen cyanide + 3-mercaptopyruvate => proton + Pyruvate + thiocyanate  (cytosol)
   Genes: SU5_RS07855 or WP_000090727.1

22. O-Acetyl-L-homoserine succinate-lyase (adding cysteine), EC 2.5.1.48
   O-Acetyl-L-homoserine + L-cysteine => Acetate + L-cystathionine + proton  (cytosol)
   Genes: 1160717.4.211.peg

23. 5 methyltetrahydropteroyltriglutamate homocysteine S methyltransferase, EC 2.1.1.14
   5 Methyltetrahydropteroyltri L glutamate + L-homocysteine => L-methionine + Tetrahydropteroyltri L glutamate  (cytosol)
   Genes: 1160717.4.72_18.peg

24. S-adenosylhomocysteine nucleosidase reversible, EC 3.2.2.9
   S-Adenosyl-L-homocysteine + Water <=> Adenine + S-Ribosyl-L-homocysteine  (cytosol)
   Genes: SU5_RS04610 and SU5_RS04610

25. S-ribosylhomocysteine cleavage enzyme, EC 4.4.1.21
   S-Ribosyl-L-homocysteine => 4,5-dihydroxy-2,3-pentanedione + L-homocysteine  (cytosol)
   Genes: WP_001130194.1 or SU5_RS17555

26. homoserine O-succinyltransferase, EC 2.3.1.46
   L-homoserine + Succinyl-CoA => Coenzyme A + O-Succinyl-L-homoserine  (cytosol)
   Genes: 1160717.4.276.peg

27. RE3009C
   Phosphoadenosine phosphosulfate + Reduced thioredoxin => 2 proton + adenosine 3,5-bismonophosphate(4-) + Sulfite + Oxidized thioredoxin  (cytosol)
   Genes: (SU5_RS18210 and unknown gene) or WP_000534683.1

28. Serine acetyltransferase (EC 2.3.1.30)
   Acetyl-CoA + L-serine => O-Acetyl-L-serine + Coenzyme A  (cytosol)
   Genes: 1160717.4.293_1.peg or 1160717.4.4507_1.peg

29. L-Serine Ammonia-Lyase Ec:4.3.1.17
   L-serine => Ammonium + Pyruvate  (cytosol)
   Genes: WP_000622080.1 or ((SU5_RS18380 or SU5_RS14835 or SU5_RS19805 or SU5_RS12965) and (SU5_RS14835 or SU5_RS12965 or SU5_RS19805 or SU5_RS18380))

Genes: WP_000154192.1, SU5_RS00425, WP_001007166.1, SU5_RS04610, WP_001682220.1, SU5_RS16105, SU5_RS19405, WP_000130270.1, 1160717.4.3255_5.peg, WP_000612076.1, WP_000090727.1, SU5_RS07855, 1160717.4.276.peg, SU5_RS22040, SU5_RS19045, 1160717.4.211.peg, SU5_RS13605, 1160717.4.284.peg, SU5_RS02630, 1160717.4.72_18.peg, SU5_RS18210, WP_000534683.1, WP_001130194.1, SU5_RS17555, 1160717.4.293_1.peg, 1160717.4.4507_1.peg, SU5_RS01095, WP_000197216.1, SU5_RS10990, WP_001237787.1, SU5_RS06885, WP_000622080.1, SU5_RS18380, SU5_RS14835, SU5_RS19805, SU5_RS12965

Subsystem: Methionine and cysteine metabolism